Pentose phosphate pathway - Burkholderia pseudomallei NCTC 13179
KEGG pathway bpk00030
Organism: Burkholderia pseudomallei NCTC 13179 (Prokaryotes > Bacteria > Betaproteobacteria > Burkholderia)
Genes are placed on KEGG's reference pathway by orthology. The organism may not use every step.
Class: Metabolism > Carbohydrate metabolism

The pentose phosphate pathway is a process of glucose turnover that produces NADPH as reducing equivalents and pentoses as essential parts of nucleotides. There are two different phases in the pathway. One is irreversible oxidative phase in which glucose-6P is converted to ribulose-5P by oxidative decarboxylation, and NADPH is generated. The other is reversible non-oxidative phase in which phosphorylated sugars are interconverted to generate xylulose-5P, ribulose-5P, and ribose-5P. Phosphoribosyl pyrophosphate (PRPP) formed from ribose-5P is an activated compound used in the biosynthesis of histidine and purine/pyrimidine nucleotides. This pathway map also shows the Entner-Doudoroff pathway where 6-P-gluconate is dehydrated and then cleaved into pyruvate and glyceraldehyde-3P.

## Pentose phosphate pathway (Pentose phosphate cycle) (module M00004, complete in this genome)
(1) beta-D-Glucose 6-phosphate => D-Glucono-1,5-lactone 6-phosphate. beta-D-Glucose 6-phosphate + NADP+ <=> D-Glucono-1,5-lactone 6-phosphate + NADPH + H+ (R02736, EC 1.1.1.363, 1.1.1.49). Catalysed by glucose-6-phosphate 1-dehydrogenase: zwf (BBK_2340). Alternatively: beta-D-Glucose 6-phosphate + NAD+ <=> D-Glucono-1,5-lactone 6-phosphate + NADH + H+ (R10907, EC 1.1.1.363). Catalysed by glucose-6-phosphate 1-dehydrogenase: zwf.
(2) D-Glucono-1,5-lactone 6-phosphate => 6-Phospho-D-gluconate. D-Glucono-1,5-lactone 6-phosphate + H2O <=> 6-Phospho-D-gluconate (R02035, EC 3.1.1.31). Catalysed by 6-phosphogluconolactonase: BBK_2339; 6-phosphogluconolactonase: BBK_407.
(3) 6-Phospho-D-gluconate => D-Ribulose 5-phosphate. 6-Phospho-D-gluconate + NADP+ <=> D-Ribulose 5-phosphate + CO2 + NADPH + H+ (R01528, EC 1.1.1.44). Catalysed by 6-phosphogluconate dehydrogenase: gnd (BBK_4471). Alternatively: 6-Phospho-D-gluconate + NAD+ <=> D-Ribulose 5-phosphate + CO2 + NADH + H+ (R10221, EC 1.1.1.343). Catalysed by 6-phosphogluconate dehydrogenase: gnd.
(4) D-Ribulose 5-phosphate <=> D-Xylulose 5-phosphate (R01529, EC 5.1.3.1). Catalysed by ribulose-phosphate 3-epimerase: rpe (BBK_1864).
(5) From the product of step 3: D-Ribulose 5-phosphate <=> D-Ribose 5-phosphate. D-Ribose 5-phosphate <=> D-Ribulose 5-phosphate (R01056, EC 5.3.1.6). Catalysed by ribose 5-phosphate isomerase A: rpiA (BBK_3366); ribose 5-phosphate isomerase B: rpiB (BBK_5454).
(6) D-Ribose 5-phosphate + D-Xylulose 5-phosphate <=> Sedoheptulose 7-phosphate + D-Glyceraldehyde 3-phosphate. Sedoheptulose 7-phosphate + D-Glyceraldehyde 3-phosphate <=> D-Ribose 5-phosphate + D-Xylulose 5-phosphate (R01641, EC 2.2.1.1). Catalysed by transketolase: tkt (BBK_1969), BBK_2737, BBK_2738.
(7) Sedoheptulose 7-phosphate + D-Glyceraldehyde 3-phosphate <=> D-Erythrose 4-phosphate + D-Fructose 6-phosphate (R08575, EC 2.2.1.2). Catalysed by transaldolase: tal (BBK_421).
(8) D-Erythrose 4-phosphate + D-Xylulose 5-phosphate <=> D-Fructose 6-phosphate + D-Glyceraldehyde 3-phosphate. D-Fructose 6-phosphate + D-Glyceraldehyde 3-phosphate <=> D-Erythrose 4-phosphate + D-Xylulose 5-phosphate (R01067, EC 2.2.1.1). Catalysed by transketolase: tkt, BBK_2737, BBK_2738.
(9) D-Fructose 6-phosphate <=> alpha-D-Glucose 6-phosphate. alpha-D-Glucose 6-phosphate <=> D-Fructose 6-phosphate (R13199, EC 5.3.1.9). Catalysed by glucose-6-phosphate isomerase: BBK_2908.
(10) alpha-D-Glucose 6-phosphate <=> beta-D-Glucose 6-phosphate (R02739, EC 5.3.1.9). Catalysed by glucose-6-phosphate isomerase: BBK_2908.

## Entner-Doudoroff pathway, glucose-6P => glyceraldehyde-3P + pyruvate (module M00008, complete in this genome)
(1) beta-D-Glucose 6-phosphate => D-Glucono-1,5-lactone 6-phosphate. Reaction R02736 (zwf), as in step 1 of module M00004.
(2) D-Glucono-1,5-lactone 6-phosphate => 6-Phospho-D-gluconate. Reaction R02035 (BBK_2339, BBK_407), as in step 2 of module M00004.
(3) 6-Phospho-D-gluconate => 2-Dehydro-3-deoxy-6-phospho-D-gluconate. 6-Phospho-D-gluconate <=> 2-Dehydro-3-deoxy-6-phospho-D-gluconate + H2O (R02036, EC 4.2.1.12). Catalysed by phosphogluconate dehydratase: edd (BBK_1990).
(4) 2-Dehydro-3-deoxy-6-phospho-D-gluconate <=> D-Glyceraldehyde 3-phosphate + Pyruvate (R05605, EC 4.1.2.14). Catalysed by 2-dehydro-3-deoxyphosphogluconate aldolase / (4S)-4-hydroxy-2-oxoglutarate aldolase: eda (BBK_1991).

## Formaldehyde assimilation, ribulose monophosphate pathway (module M00345, partly present)
(1) D-Ribulose 5-phosphate + Formaldehyde <=> D-arabino-Hex-3-ulose 6-phosphate. Reaction R05338. No gene is listed for this step.
(2) D-arabino-Hex-3-ulose 6-phosphate <=> D-Fructose 6-phosphate. Reaction R05339. No gene is listed for this step.
(3) D-Fructose 6-phosphate => D-Fructose 1,6-bisphosphate. ATP + D-Fructose 6-phosphate <=> ADP + D-Fructose 1,6-bisphosphate (R00756, EC 2.7.1.11). Catalysed by 6-phosphofructokinase 2: BBK_4697.
(4) D-Fructose 1,6-bisphosphate <=> D-Glyceraldehyde 3-phosphate. D-Fructose 1,6-bisphosphate <=> Glycerone phosphate + D-Glyceraldehyde 3-phosphate (R01068, EC 4.1.2.13). Catalysed by fructose-bisphosphate aldolase, class II: fba (BBK_709).

## Further reactions
D-Ribose 5-phosphate <=> 5-Phospho-alpha-D-ribose 1-diphosphate. ATP + D-Ribose 5-phosphate <=> AMP + 5-Phospho-alpha-D-ribose 1-diphosphate (R01049, EC 2.7.6.1). Catalysed by ribose-phosphate pyrophosphokinase: prs (BBK_939).
2-Dehydro-3-deoxy-D-gluconate => 2-Dehydro-3-deoxy-6-phospho-D-gluconate. ATP + 2-Dehydro-3-deoxy-D-gluconate <=> ADP + 2-Dehydro-3-deoxy-6-phospho-D-gluconate (R01541, EC 2.7.1.45). Catalysed by 2-dehydro-3-deoxygluconokinase: BBK_3075, BBK_3037.
D-Fructose 1,6-bisphosphate => D-Fructose 6-phosphate. D-Fructose 1,6-bisphosphate + H2O <=> D-Fructose 6-phosphate + Orthophosphate (R00762, EC 3.1.3.11). Catalysed by fructose-1,6-bisphosphatase I: BBK_2397.
alpha-D-Glucose 6-phosphate <=> beta-D-Fructose 6-phosphate (R02740, EC 5.3.1.9). Catalysed by glucose-6-phosphate isomerase: BBK_2908.
D-Gluconic acid => 6-Phospho-D-gluconate. ATP + D-Gluconic acid <=> ADP + 6-Phospho-D-gluconate (R01737, EC 2.7.1.12). Catalysed by gluconokinase: BBK_1993.
D-Gluconic acid <=> 2-Keto-D-gluconic acid. D-Gluconic acid + NADP+ <=> 2-Keto-D-gluconic acid + NADPH + H+ (R01739, EC 1.1.1.215). Catalysed by glyoxylate/hydroxypyruvate/2-ketogluconate reductase: ghrB (BBK_3077), BBK_2494.
D-Glucose => D-Glucono-1,5-lactone. D-Glucose + Quinone <=> D-Glucono-1,5-lactone + Hydroquinone (R00305, EC 1.1.5.9). Catalysed by glucose dehydrogenase: BBK_3457.
D-Glucono-1,5-lactone => D-Gluconic acid. D-Glucono-1,5-lactone + H2O <=> D-Gluconic acid (R01519, EC 3.1.1.17). Catalysed by gluconolactonase: BBK_5174.
D-Ribose <=> D-Ribose 5-phosphate. ATP + D-Ribose <=> ADP + D-Ribose 5-phosphate (R01051, EC 2.7.1.15). Catalysed by ribokinase: rbsK (BBK_3584), rbsK (BBK_3321).
alpha-D-Ribose 1-phosphate <=> D-Ribose 5-phosphate (R01057, EC 5.4.2.2). Catalysed by phosphomannomutase / phosphoglucomutase: BBK_2278.
2-Deoxy-D-ribose 5-phosphate <=> D-Glyceraldehyde 3-phosphate. 2-Deoxy-D-ribose 5-phosphate <=> D-Glyceraldehyde 3-phosphate + Acetaldehyde (R01066, EC 4.1.2.4). Catalysed by deoxyribose-phosphate aldolase: deoC (BBK_4703).
Deoxyribose <=> 2-Deoxy-D-ribose 5-phosphate. 2-Deoxy-D-ribose 5-phosphate + ADP <=> Deoxyribose + ATP (R02750, EC 2.7.1.15, 2.7.1.229). Catalysed by ribokinase: rbsK.
D-Ribose 1,5-bisphosphate => 5-Phospho-alpha-D-ribose 1-diphosphate. D-Ribose 1,5-bisphosphate + ATP <=> 5-Phospho-alpha-D-ribose 1-diphosphate + ADP (R06836, EC 2.7.4.23). Catalysed by ribose 1,5-bisphosphokinase: phnN (BBK_2069).

## Modules complete in this genome
Pentose phosphate pathway (Pentose phosphate cycle) (M00004)
PRPP biosynthesis, ribose-5P => PRPP (M00005)
Pentose phosphate pathway, oxidative phase, glucose-6P => ribulose-5P (M00006)
Pentose phosphate pathway, non-oxidative phase, fructose-6P => ribose-5P (M00007)
Entner-Doudoroff pathway, glucose-6P => glyceraldehyde-3P + pyruvate (M00008)
